Genome-scale model of Yarrowia lipolytica W29 (yhong075-sketch/iyali26_gem): Fatty acid biosynthesis
Organism: Yarrowia lipolytica
17 reactions and 9 genes.

1. acetyl-Coa carboxylase, EC 6.4.1.2
   ATP + acetyl-CoA + bicarbonate + H+_p+1 → phosphate + ADP + malonyl-CoA  (mitochondria)
   Genes: YALI1_C15991g [YALI1C15991g]

2. malonyl-CoA-ACP transacylase, EC 2.3.1.39
   ACP1 + malonyl-CoA ⇌ CoA + carboxyacetyl-ACP  (mitochondria)
   Genes: YALI1_E22262g [YALI1E22262g]

3. B-ketoacyl-ACP synthase (acetoacetyl-ACP)
   acetyl-ACP + carboxyacetyl-ACP → CO2 + ACP1 + acetoacetyl-ACP  (mitochondria)
   Genes: YALI1_F38317g [YALI1F38317g] and YALI1_D18037g [YALI1D18037g]

4. 3-oxoacyl-ACP reductase (3-hydroxybutanoyl-ACP)
   H+_p+1 + NADPH + acetoacetyl-ACP → NADP(+)_C21H28N7O17P3 + 3-hydroxybutanoyl-ACP  (mitochondria)
   Genes: YALI1_F37498g [YALI1F37498g]

5. 3-hydroxyacyl-thioester dehydratase (trans-but-2-enoyl-ACP)
   3-hydroxybutanoyl-ACP ⇌ H2O + trans-but-2-enoyl-ACP  (mitochondria)
   Genes: COBRAProtein75 [YALI1A20089g]

6. enoyl-ACP reductase (butanoyl-ACP), EC 1.3.1.104
   H+_p+1 + NADPH + trans-but-2-enoyl-ACP → NADP(+)_C21H28N7O17P3 + butanoyl-ACP  (mitochondria)
   Genes: COBRAProtein76 [YALI1C26939g]

7. B-ketoacyl-ACP synthase (3-oxo-hexanoyl-ACP)
   carboxyacetyl-ACP + butanoyl-ACP → CO2 + ACP1 + 3-oxo-hexanoyl-ACP  (mitochondria)
   Genes: YALI1_F38317g [YALI1F38317g] and YALI1_D18037g [YALI1D18037g]

8. 3-oxoacyl-ACP reductase (3-hydroxyhexanoyl-ACP)
   H+_p+1 + NADPH + 3-oxo-hexanoyl-ACP → NADP(+)_C21H28N7O17P3 + 3-hydroxyhexanoyl-ACP  (mitochondria)
   Genes: YALI1_F37498g [YALI1F37498g]

9. 3-hydroxyacyl-thioester dehydratase (trans-hex-2-enoyl-ACP)
   3-hydroxyhexanoyl-ACP ⇌ H2O + trans-hex-2-enoyl-ACP  (mitochondria)
   Genes: COBRAProtein75 [YALI1A20089g]

10. enoyl-ACP reductase (hexanoyl-ACP), EC 1.3.1.104
   H+_p+1 + NADPH + trans-hex-2-enoyl-ACP → NADP(+)_C21H28N7O17P3 + hexanoyl-ACP  (mitochondria)
   Genes: COBRAProtein76 [YALI1C26939g]

11. B-ketoacyl-ACP synthase (3-oxo-octanoyl-ACP)
   carboxyacetyl-ACP + hexanoyl-ACP → CO2 + ACP1 + 3-oxo-octanoyl-ACP  (mitochondria)
   Genes: YALI1_F38317g [YALI1F38317g] and YALI1_D18037g [YALI1D18037g]

12. 3-oxoacyl-ACP reductase (3-hydroxyoctanoyl-ACP)
   H+_p+1 + NADPH + 3-oxo-octanoyl-ACP → NADP(+)_C21H28N7O17P3 + 3-hydroxyoctanoyl-ACP  (mitochondria)
   Genes: YALI1_F37498g [YALI1F37498g]

13. 3-hydroxyacyl-thioester dehydratase (trans-oct-2-enoyl-ACP)
   3-hydroxyoctanoyl-ACP ⇌ H2O + trans-oct-2-enoyl-ACP  (mitochondria)
   Genes: COBRAProtein75 [YALI1A20089g]

14. enoyl-ACP reductase (octanoyl-ACP), EC 1.3.1.104
   H+_p+1 + NADPH + trans-oct-2-enoyl-ACP → NADP(+)_C21H28N7O17P3 + octanoyl-ACP  (mitochondria)
   Genes: COBRAProtein76 [YALI1C26939g]

15. acetyl-CoA ACP transacylase, EC 2.3.1.38, 1.3.1.104, 2.3.1.39
   acetyl-CoA + ACP1 ⇌ CoA + acetyl-ACP  (mitochondria)
   Genes: (YALI1_F38317g [YALI1F38317g] and COBRAProtein75 [YALI1A20089g] and COBRAProtein76 [YALI1C26939g] and YALI1_D18037g [YALI1D18037g]) or (YALI1_D32594g [YALI1D32594g] and YALI1_F37498g [YALI1F37498g] and YALI1_E22262g [YALI1E22262g])

16. acetyl-CoA carboxylase, EC 6.4.1.2
   acetyl-CoA + ATP + bicarbonate + H+_p+1 → phosphate + ADP + malonyl-CoA  (cytoplasm)
   Genes: YALI1_C15991g [YALI1C15991g] and YALI1_E35955g [YALI1E35955g]

17. Acetyl-CoA:malonate CoA-transferase, EC 2.8.3.3
   acetyl-CoA + malonate + 2 H+_p+1 ⇌ acetate + malonyl-CoA  (cytoplasm)